Cardiolipin Biosynthesis CL(a-13:0/i-20:0/i-19:0/i-19:0)[rac] (SMP0526919)

Organism: Mus musculus
Category: Metabolite Pathway / Metabolic

Description
Cardiolipin (CL) is an important component of the inner mitochondrial membrane where it constitutes about 20% of the total lipid composition. It is essential for the optimal function of numerous enzymes that are involved in mitochondrial energy metabolism (Wikipedia). Cardiolipin biosynthesis occurs mainly in the mitochondria, but there also exists an alternative synthesis route for CDP-diacylglycerol that takes place in the endoplasmic reticulum. This second route may supplement this pathway. All membrane-localized enzymes are coloured dark green in the image. First, dihydroxyacetone phosphate (or glycerone phosphate) from glycolysis is used by the cytosolic enzyme glycerol-3-phosphate dehydrogenase [NAD(+)] to synthesize sn-glycerol 3-phosphate. Second, the mitochondrial outer membrane enzyme glycerol-3-phosphate acyltransferase esterifies an acyl-group to the sn-1 position of sn-glycerol 3-phosphate to form 1-acyl-sn-glycerol 3-phosphate (lysophosphatidic acid or LPA). Third, the enzyme 1-acyl-sn-glycerol-3-phosphate acyltransferase converts LPA into phosphatidic acid (PA or 1,2-diacyl-sn-glycerol 3-phosphate) by esterifying an acyl-group to the sn-2 position of the glycerol backbone. PA is then transferred to the inner mitochondrial membrane to continue cardiolipin synthesis. Fourth, magnesium-dependent phosphatidate cytidylyltransferase catalyzes the conversion of PA into CDP-diacylglycerol. Fifth, CDP-diacylglycerol--glycerol-3-phosphate 3-phosphatidyltransferase synthesizes phosphatidylglycerophosphate (PGP). Sixth, phosphatidylglycerophosphatase and protein-tyrosine phosphatase dephosphorylates PGP to form phosphatidylglycerol (PG). Last, cardiolipin synthase catalyzes the synthesis of cardiolipin by transferring a phosphatidyl group from a second CDP-diacylglycerol to PG. It requires a divalent metal cation cofactor.

Reactions among these elements
1. Dihydroxyacetone phosphate + NADH => Glycerol 3-phosphate + NAD; enzyme: Glycerol-3-phosphate dehydrogenase [NAD(+)], cytoplasmic (Gpd1)
2. Anteisotridecanoyl-CoA + Glycerol 3-phosphate => Coenzyme A + LysoPA(a-13:0/0:0); enzyme: Glycerol-3-phosphate acyltransferase
3. LysoPA(a-13:0/0:0) + Isoeicosanoyl-CoA => PA(a-13:0/i-20:0) + Coenzyme A; enzyme: 1-Acyl-sn-glycerol-3-phosphate acyltransferase epsilon
4. Cytidine triphosphate + PA(a-13:0/i-20:0) => Pyrophosphate + CDP-DG(a-13:0/i-20:0); enzyme: Phosphatidate cytidylyltransferase 2
5. CDP-DG(a-13:0/i-20:0) + Glycerol 3-phosphate => PGP(a-13:0/i-20:0) + Cytidine monophosphate; enzyme: CDP-diacylglycerol--glycerol-3-phosphate 3-phosphatidyltransferase, mitochondrial

Proteins
Glycerol-3-phosphate dehydrogenase [NAD(+)], cytoplasmic (Gpd1, P13707); Glycerol-3-phosphate dehydrogenase [NAD(+)], cytoplasmic (Gpd1, Q5DTS5); 1-Acyl-sn-glycerol-3-phosphate acyltransferase epsilon (Agpat5, Q9D1E8); 1-acyl-sn-glycerol-3-phosphate acyltransferase epsilon (Agpat5, Q8CGN6); Phosphatidate cytidylyltransferase 2 (Cds2, Q99L43); Phosphatidate cytidylyltransferase 2 (Cds2, Q6NSU1); CDP-diacylglycerol--glycerol-3-phosphate 3-phosphatidyltransferase, mitochondrial (Pgs1, Q8BHF7); CDP-diacylglycerol--glycerol-3-phosphate 3-phosphatidyltransferase, mitochondrial (Pgs1, Q8R4R7); Phosphatidylglycerophosphatase and protein-tyrosine phosphatase 1 (Ptpmt1, Q66GT5); Phosphatidylglycerophosphatase and protein-tyrosine phosphatase 1 (Ptpmt1, Q9D622); Glycerol-3-phosphate acyltransferase; Cardiolipin synthase

Genes in the diagram
Gpam, Crls1

Metabolites
Anteisotridecanoyl-CoA; CDP-DG(a-13:0/i-20:0); CDP-DG(i-19:0/i-19:0); Coenzyme A; Cytidine monophosphate; Cytidine triphosphate; Dihydroxyacetone phosphate; Glycerol 3-phosphate; Hydrogen Ion; Isoeicosanoyl-CoA; LysoPA(a-13:0/0:0); NAD; NADH; PA(a-13:0/i-20:0); PG(16:0/16:0); PGP(a-13:0/i-20:0); Phosphate; Pyrophosphate; Water

References
PMID 3027100, PMID 3755721, PMID 3015943, PMID 1721057, PMID 16682971, PMID 16141072